A KEGG organism pathway
Organism: Agrobacterium sp. CGMCC 11546 (Prokaryotes > Bacteria > Alphaproteobacteria > Agrobacterium)
Derived from the reference map by orthology, which does not show that the pathway is active here.
Only part of this genome's gene assignments is listed here.

Reactions:
  Acyl phosphate + sn-Glycerol 3-phosphate => 1-Acyl-sn-glycerol 3-phosphate. Acyl phosphate + sn-Glycerol 3-phosphate <=> 1-Acyl-sn-glycerol 3-phosphate + Orthophosphate (R12241, EC 2.3.1.275). Catalysed by acyl phosphate:glycerol-3-phosphate acyltransferase: plsY (GSF67_05210).
  Digalactosyl-diacylglycerol => 1,2-Diacyl-3-beta-D-galactosyl-sn-glycerol. Digalactosyl-diacylglycerol + H2O <=> 1,2-Diacyl-3-beta-D-galactosyl-sn-glycerol + D-Galactose (R04470, EC 3.2.1.22). Catalysed by alpha-galactosidase: melA (GSF67_16270), melA (GSF67_16295).
  Acyl-[acyl-carrier protein] => Acyl phosphate. Acyl-[acyl-carrier protein] + Orthophosphate <=> Acyl phosphate + Acyl-carrier protein (R12240, EC 2.3.1.274). Catalysed by phosphate acyltransferase: plsX (GSF67_04600).

This pathway is Glycerolipid metabolism - Agrobacterium sp. CGMCC 11546.
KEGG pathway agrc00561
Class: Metabolism > Lipid metabolism
